One subsystem of AGORA2 Escherichia coli O157 H7 str TW14588, a genome-scale metabolic model of Escherichia coli O157 H7 str TW14588, version 2.01: 8 reactions and 7 genes.

1. (S)-3-Hydroxybutanoyl-coa[c] 3-epimerase, EC 5.1.2.3
   (S)-3-hydroxybutanoyl-CoA(4-) <-> (R)-3-hydroxybutanoyl-CoA(4-)  (cytosol)
   Genes: ESCCO14588_RS09680 or ESCCO14588_RS17700
   MetaNetX MNXR6494

2. Acetyl-CoA:acetoacetyl-CoA transferase, reversible, EC 2.8.3.8
   Acetoacetyl-CoA + Acetate <-> Acetoacetate + Acetyl-CoA  (cytosol)
   Genes: ESCCO14588_RS05875 and ESCCO14588_RS05875
   MetaNetX MNXR340

3. Acetyl-CoA:butyrate-CoA transferase, reversible, EC 2.8.3.8
   Acetate + Butanoyl-CoA <-> Acetyl-CoA + Butyrate  (cytosol)
   Genes: ESCCO14588_RS05875 and ESCCO14588_RS05875
   MetaNetX MNXR980

4. glutaryl-CoA dehydrogenase, EC 1.3.8.6
   FAD + glutaryl-CoA(5-) + H+ -> crotonoyl-CoA(4-) + CO2 + FADH2  (cytosol)
   MetaNetX MNXR83034

5. acyl-CoA dehydrogenase (butanoyl-CoA), EC 1.3.8.1
   crotonoyl-CoA(4-) + H+ + NADH <-> Butanoyl-CoA + NAD+  (cytosol)
   Genes: ESCCO14588_RS21665
   MetaNetX MNXR410

6. malate decarboxylating oxidoreductase (decarboxylating), EC 1.1.1.83
   D-Malate + NAD+ -> CO2 + NADH + Pyruvate  (cytosol)
   Genes: ESCCO14588_RS06420 and ESCCO14588_RS06420
   MetaNetX MNXR3382

7. succinate-semialdehyde dehydrogenase (NAD), reversible, EC 1.2.1.16, 1.2.1.24
   H2O + NAD+ + Succinic semialdehyde <-> 2 H+ + NADH + Succinate  (cytosol)
   Genes: ESCCO14588_RS04795
   MetaNetX MNXR4909

8. succinate-semialdehyde dehydrogenase (NADP), reversible, EC 1.2.1.16
   H2O + NADP+ + Succinic semialdehyde <-> 2 H+ + NADPH + Succinate  (cytosol)
   Genes: ESCCO14588_RS11475
   MetaNetX MNXR4910

Subsystem: Butanoate metabolism